KBase model GCF_000196275.1: Cofactor and Prosthetic Group Biosynthesis
Organism: Deinococcus geothermalis DSM 11300
4 reactions and 7 genes.
The model file names no subsystems; reactions are grouped by the subsystem or pathway that their identifiers have in BiGG, VMH, KEGG or MetaCyc, so a group may be only a fragment of its pathway.

reaction | equation | compartment | EC | gene rule | PMID
2C-methyl-D-erythritol 2,4 cyclodiphosphate dehydratase | NADH + H+ + 2-C-methyl-D-erythritol2-4-cyclodiphosphate → H2O + NAD + 1-Hydroxy-2-methyl-2-butenyl 4-diphosphate | cytosol | - | DGEO_RS06230 | -
thiazole phosphate synthesis | ATP + L-Tyrosine + L-Cysteine + 1-deoxy-D-xylulose5-phosphate → H2O + CO2 + PPi + AMP + L-Alanine + 2 H+ + 4-Methyl-5--2-phosphoethyl-thiazole + 4-Hydroxy-benzylalcohol | cytosol | - | DGEO_RS03475 and DGEO_RS08975 and DGEO_RS12385 and DGEO_RS12390 and DGEO_RS12535 | -
Cobalt-precorrin-2 C(20)-methyltransferase | S-Adenosyl-L-methionine + 2 H+ + Cobalt-precorrin 2 ⇌ S-Adenosyl-homocysteine + Cobalt-precorrin 3 | cytosol | 2.1.1.151 | DGEO_RS00605 | -
S-adenosylmethione:2-demethylmenaquinone methyltransferase | S-Adenosyl-L-methionine + 2-Demethylmenaquinone 8 → S-Adenosyl-homocysteine + H+ + Menaquinone 8 | cytosol | - | - | -